487215.4 (emmamglass/PATHGENN): Fatty Acid Degradation
Organism: Streptococcus pyogenes Alab49
3 reactions and 7 genes.
The model file names no subsystems; reactions are grouped by the subsystem or pathway that their identifiers have in BiGG, VMH, KEGG or MetaCyc, so a group may be only a fragment of its pathway.
Gene identifiers with a prefix, such as stz:SPYALAB49_000069, appear to be sequence matches in KEGG and can belong to other species.

1. primary_alcohol:NAD+ oxidoreductase, EC 1.1.1.1, 1.1.1.71
   1-Alcohol + NAD <=> RCHO + NADH + H+  (cytosol)
   Genes: stz:SPYALAB49_000069 or spg:SpyM3_0037 or std:SPPN_10495

2. Acetyl-Coa C-Acyltransferase, Putative / 3-Ketoacyl-Coa Thiolase, Putative, EC 2.3.1.9
   2 Acetyl-CoA <=> CoA + Acetoacetyl-CoA  (cytosol)
   Genes: stz:SPYALAB49_000473 or stz:SPYALAB49_001385 or spg:SpyM3_0108

3. Probable Enoyl-Coa Hydratase/Isomerase, EC 4.2.1.-, 4.2.1.17, 4.2.1.55
   Crotonyl-CoA + H2O <=> (S)-3-Hydroxybutyryl-CoA  (cytosol)
   Genes: dex:HWD60_13890

Genes: stz:SPYALAB49_000069, spg:SpyM3_0037, std:SPPN_10495, stz:SPYALAB49_000473, stz:SPYALAB49_001385, spg:SpyM3_0108, dex:HWD60_13890